Pathway: Metabolic pathways - Limnospira platensis (part 6 of 7)
KEGG pathway arp01100
Organism: Limnospira platensis (Prokaryotes > Bacteria > Cyanobacteriota > Limnospira)
Projected from a reference pathway through KEGG orthologs, so not all of it need apply to this organism.

Further reactions
  Itaconate <=> Itaconyl-CoA. ATP + Itaconate + CoA <=> ADP + Orthophosphate + Itaconyl-CoA (R02404, EC 6.2.1.5). Catalysed by succinyl-CoA synthetase alpha subunit: sucD; succinyl-CoA synthetase beta subunit: sucC.
  D-Fructose 6-phosphate <=> D-Fructose 1,6-bisphosphate. Diphosphate + D-Fructose 6-phosphate <=> Orthophosphate + D-Fructose 1,6-bisphosphate (R00764, EC 2.7.1.90). Catalysed by ATP-dependent phosphofructokinase / diphosphate-dependent phosphofructokinase: pfkA.
  D-Ribulose 5-phosphate <=> D-Ribulose. ATP + D-Ribulose <=> ADP + D-Ribulose 5-phosphate (R01526, EC 2.7.1.47). Catalysed by D-ribulokinase: NIES39_M02730.
  GTP <=> Guanosine 3'-diphosphate 5'-triphosphate. ATP + GTP <=> AMP + Guanosine 3'-diphosphate 5'-triphosphate (R00429, EC 2.7.6.5). Catalysed by GTP diphosphokinase / guanosine-3',5'-bis(diphosphate) 3'-diphosphatase: NIES39_D01580.
  Guanosine 3'-diphosphate 5'-triphosphate <=> Guanosine 3',5'-bis(diphosphate). Guanosine 3'-diphosphate 5'-triphosphate + H2O <=> Guanosine 3',5'-bis(diphosphate) + Orthophosphate (R03409, EC 3.6.1.11, 3.6.1.40). Catalysed by exopolyphosphatase / guanosine-5'-triphosphate,3'-diphosphate pyrophosphatase: ppx (NIES39_A02170).
  Guanosine 3',5'-bis(diphosphate) <=> GDP. Guanosine 3',5'-bis(diphosphate) + H2O <=> GDP + Diphosphate (R00336, EC 3.1.7.2). Catalysed by GTP diphosphokinase / guanosine-3',5'-bis(diphosphate) 3'-diphosphatase: NIES39_D01580.
  GDP <=> GTP. GTP + Pyruvate <=> GDP + Phosphoenolpyruvate (R00430, EC 2.7.1.40). Catalysed by pyruvate kinase: NIES39_M02310, NIES39_P00240.
  GTP <=> 3',5'-Cyclic GMP. GTP <=> 3',5'-Cyclic GMP + Diphosphate (R00434, EC 4.6.1.1). Catalysed by adenylate cyclase: NIES39_A03350, NIES39_A07050, NIES39_C01830, NIES39_D01280, NIES39_D02660, NIES39_D07090, NIES39_E02730, NIES39_E03960, NIES39_J05850, NIES39_K04210, NIES39_L05820, NIES39_M01980, NIES39_M02210, NIES39_N00710, NIES39_O00080, NIES39_O06300, cya2 (NIES39_O07020), NIES39_Q01000, NIES39_Q02420.
  Xanthosine 5'-phosphate <=> Xanthosine. Xanthosine 5'-phosphate + H2O <=> Xanthosine + Orthophosphate (R02719, EC 3.1.3.5). Catalysed by 5'/3'-nucleotidase: NIES39_N00990, NIES39_Q00940; 5'-nucleotidase / UDP-sugar diphosphatase: NIES39_E01610.
  dGTP <=> dGMP. dGTP + H2O <=> dGMP + Diphosphate (R01855, EC 3.6.1.-). Catalysed by XTP/dITP diphosphohydrolase: NIES39_K02160.
  Deoxyguanosine <=> dGMP. dGMP + H2O <=> Deoxyguanosine + Orthophosphate (R01968, EC 3.1.3.5). Catalysed by 5'/3'-nucleotidase: NIES39_N00990, NIES39_Q00940; 5'-nucleotidase / UDP-sugar diphosphatase: NIES39_E01610.
  Tetrahydrofolate <=> 10-Formyltetrahydrofolate. 10-Formyltetrahydrofolate + H2O <=> Formate + Tetrahydrofolate (R00944, EC 3.5.1.10). Catalysed by formyltetrahydrofolate deformylase: purU (NIES39_J01670).
  Folinic acid <=> 5,10-Methenyltetrahydrofolate. ATP + Folinic acid + H+ <=> ADP + Orthophosphate + 5,10-Methenyltetrahydrofolate (R02301, EC 6.3.3.2). Catalysed by 5-formyltetrahydrofolate cyclo-ligase: NIES39_D01010.
  Tetrahydrofolate <=> 10-Formyltetrahydrofolate. L-Methionyl-tRNA + 10-Formyltetrahydrofolate <=> Tetrahydrofolate + N-Formylmethionyl-tRNA (R03940, EC 2.1.2.9). Catalysed by methionyl-tRNA formyltransferase: fmt (NIES39_D00460).
  Tetrahydrofolate <=> 5,10-Methenyltetrahydrofolate. 5'-Phosphoribosylglycinamide + 5,10-Methenyltetrahydrofolate + H2O <=> 5'-Phosphoribosyl-N-formylglycinamide + Tetrahydrofolate (R04326, EC 2.1.2.2). Catalysed by phosphoribosylglycinamide formyltransferase 1: purN.
  Thiosulfate <=> Sulfite. Thiosulfate + Cyanide ion <=> Sulfite + Thiocyanate (R01931, EC 2.8.1.1). Catalysed by thiosulfate/3-mercaptopyruvate sulfurtransferase: NIES39_L00930.
  Sulfate <=> Adenylyl sulfate. ADP + Sulfate <=> Orthophosphate + Adenylyl sulfate (R00530, EC 2.7.7.5). Catalysed by sulfate adenylyltransferase (ADP) / ATP adenylyltransferase: NIES39_J01140.
  Adenylyl sulfate <=> P1,P4-Bis(5'-adenosyl)tetraphosphate. Adenylyl sulfate + ATP <=> Sulfate + P1,P4-Bis(5'-adenosyl)tetraphosphate (R01618, EC 2.7.7.53). Catalysed by sulfate adenylyltransferase (ADP) / ATP adenylyltransferase: NIES39_J01140.
  Adenosine <=> Adenine. Adenosine + Orthophosphate <=> Adenine + alpha-D-Ribose 1-phosphate (R01561, EC 2.4.2.1). Catalysed by purine-nucleoside/S-methyl-5'-thioadenosine phosphorylase / adenosine deaminase: NIES39_N00550.
  AMP <=> Adenine. AMP + Diphosphate <=> Adenine + 5-Phospho-alpha-D-ribose 1-diphosphate (R00190, EC 2.4.2.7). Catalysed by adenine phosphoribosyltransferase: apt (NIES39_D00420).
  P1,P4-Bis(5'-adenosyl)tetraphosphate <=> ADP. ADP + ATP <=> Orthophosphate + P1,P4-Bis(5'-adenosyl)tetraphosphate (R00126, EC 2.7.7.53). Catalysed by sulfate adenylyltransferase (ADP) / ATP adenylyltransferase: NIES39_J01140.
  ATP <=> 3',5'-Cyclic AMP. ATP <=> 3',5'-Cyclic AMP + Diphosphate (R00089, EC 4.6.1.1). Catalysed by adenylate cyclase: NIES39_A03350, NIES39_A07050, NIES39_C01830, NIES39_D01280, NIES39_D02660, NIES39_D07090, NIES39_E02730, NIES39_E03960, NIES39_J05850, NIES39_K04210, NIES39_L05820, NIES39_M01980, NIES39_M02210, NIES39_N00710, NIES39_O00080, NIES39_O06300, cya2, NIES39_Q01000, NIES39_Q02420.
  dATP <=> dADP. dATP + Pyruvate <=> dADP + Phosphoenolpyruvate (R01138, EC 2.7.1.40). Catalysed by pyruvate kinase: NIES39_M02310, NIES39_P00240.
  dADP <=> dAMP. ATP + dAMP <=> ADP + dADP (R01547, EC 2.7.4.3). Catalysed by adenylate kinase: adk.
  dAMP <=> Deoxyadenosine. dAMP + H2O <=> Deoxyadenosine + Orthophosphate (R02088, EC 3.1.3.5). Catalysed by 5'/3'-nucleotidase: NIES39_N00990, NIES39_Q00940; 5'-nucleotidase / UDP-sugar diphosphatase: NIES39_E01610.
  Cob(I)yrinate a,c diamide <=> Adenosyl cobyrinate a,c diamide. Cob(I)yrinate a,c diamide + ATP <=> Adenosyl cobyrinate a,c diamide + Triphosphate (R05220, EC 2.5.1.17). Catalysed by cob(I)alamin adenosyltransferase: cobO.
  Phytyl diphosphate <=> Geranylgeranyl diphosphate. Geranylgeranyl diphosphate + 3 H+ + 3 NADPH <=> Phytyl diphosphate + 3 NADP+ (R02063, EC 1.3.1.83). Catalysed by geranylgeranyl diphosphate/geranylgeranyl-bacteriochlorophyllide a reductase: chlP (NIES39_E00570).
  1-(5'-Phosphoribosyl)-5-amino-4-imidazolecarboxamide <=> 5-Amino-4-imidazolecarboxyamide. 1-(5'-Phosphoribosyl)-5-amino-4-imidazolecarboxamide + Diphosphate <=> 5-Amino-4-imidazolecarboxyamide + 5-Phospho-alpha-D-ribose 1-diphosphate (R04378, EC 2.4.2.7). Catalysed by adenine phosphoribosyltransferase: apt.
  Hypoxanthine <=> Adenine. Adenine + H2O <=> Hypoxanthine + Ammonia (R01244, EC 3.5.4.2). Catalysed by adenine deaminase: NIES39_H00890.
  Dimethylallyl diphosphate <=> tRNA containing 6-isopentenyladenosine. Dimethylallyl diphosphate + tRNA adenine <=> Diphosphate + tRNA containing 6-isopentenyladenosine (R01122, EC 2.5.1.75). Catalysed by tRNA dimethylallyltransferase: miaA (NIES39_L00020).
  3-Methyl-2-oxobutanoic acid <=> L-Valine. L-Valine + Pyruvate <=> 3-Methyl-2-oxobutanoic acid + L-Alanine (R01215, EC 2.6.1.66). Catalysed by valine--pyruvate aminotransferase: avtA (NIES39_K03790).
  2-Oxobutanoate <=> Propanoyl-CoA. 2-Oxobutanoate + CoA <=> Propanoyl-CoA + Formate (R06987, EC 2.3.1.54). Catalysed by formate C-acetyltransferase: NIES39_A04130.
  D-Fructose <=> D-Fructose 6-phosphate. ATP + D-Fructose <=> ADP + D-Fructose 6-phosphate (R00760, EC 2.7.1.4). Catalysed by fructokinase: NIES39_N00740.
  D-Fructose 1-phosphate <=> Glycerone phosphate. D-Fructose 1-phosphate <=> Glycerone phosphate + D-Glyceraldehyde (R02568, EC 4.1.2.13). Catalysed by fructose-bisphosphate aldolase, class II: NIES39_L02470.
  beta-D-Glucose <=> beta-D-Glucose 6-phosphate. ATP + beta-D-Glucose <=> ADP + beta-D-Glucose 6-phosphate (R01600, EC 2.7.1.2). Catalysed by glucokinase: glk; glucokinase: NIES39_C05490, glk.
  CTP <=> CMP. CTP + H2O <=> CMP + Diphosphate (R00515, EC 3.6.1.-). Catalysed by nucleoside triphosphate pyrophosphatase: NIES39_E01310.
  CMP <=> Cytidine. CMP + H2O <=> Cytidine + Orthophosphate (R00511, EC 3.1.3.5). Catalysed by 5'/3'-nucleotidase: NIES39_N00990, NIES39_Q00940; 5'-nucleotidase / UDP-sugar diphosphatase: NIES39_E01610.
  Uracil <=> Cytosine. Cytosine + H2O <=> Uracil + Ammonia (R00974, EC 3.5.4.1). Catalysed by cytosine/creatinine deaminase: NIES39_C04920.
  CMP <=> Cytidine. ATP + Cytidine <=> ADP + CMP (R00513, EC 2.7.1.48). Catalysed by uridine kinase: udk (NIES39_A04160).
  CMP <=> Cytidine. UTP + Cytidine <=> UDP + CMP (R00516). Catalysed by uridine kinase: udk.
  CMP <=> Cytidine. GTP + Cytidine <=> GDP + CMP (R00517, EC 2.7.1.48). Catalysed by uridine kinase: udk.
  CMP <=> Cytidine. dATP + Cytidine <=> dADP + CMP (R01548). Catalysed by uridine kinase: udk.
  CMP <=> Cytidine. dGTP + Cytidine <=> dGDP + CMP (R02091). Catalysed by uridine kinase: udk.
  CMP <=> Cytidine. dCTP + Cytidine <=> dCDP + CMP (R02371). Catalysed by uridine kinase: udk.
  CMP <=> Cytidine. dUTP + Cytidine <=> dUDP + CMP (R02372). Catalysed by uridine kinase: udk.
  CDP <=> CMP. ATP + CMP <=> ADP + CDP (R00512, EC 2.7.4.25). Catalysed by pantoate ligase / CMP/dCMP kinase: NIES39_O06380.
  dUDP <=> dUMP. ATP + dUMP <=> ADP + dUDP (R02098, EC 2.7.4.9). Catalysed by dTMP kinase: tmk.
  dUMP <=> dCMP. dCMP + H2O <=> dUMP + Ammonia (R01663, EC 3.5.4.12). Catalysed by dCMP deaminase: NIES39_Q01510.
  L-Serine <=> 5,10-Methylenetetrahydromethanopterin. L-Serine + 5,6,7,8-Tetrahydromethanopterin <=> 5,10-Methylenetetrahydromethanopterin + Glycine + H2O (R09099, EC 2.1.2.1). Catalysed by glycine hydroxymethyltransferase: glyA.
  Uroporphyrinogen I <=> Coproporphyrinogen I. Uroporphyrinogen I <=> Coproporphyrinogen I + 4 CO2 (R04972, EC 4.1.1.37). Catalysed by uroporphyrinogen decarboxylase: hemE.
  Protoporphyrin <=> Magnesium protoporphyrin. ATP + Protoporphyrin + Magnesium cation + H2O <=> ADP + Orthophosphate + Magnesium protoporphyrin + 2 H+ (R03877, EC 6.6.1.1). Catalysed by magnesium chelatase subunit H: chlH (NIES39_D02700); magnesium chelatase subunit D: chlD (NIES39_J04110); magnesium chelatase subunit I: chlI (NIES39_A01170).
  Magnesium protoporphyrin <=> Magnesium protoporphyrin monomethyl ester. S-Adenosyl-L-methionine + Magnesium protoporphyrin <=> S-Adenosyl-L-homocysteine + Magnesium protoporphyrin monomethyl ester (R04237, EC 2.1.1.11). Catalysed by magnesium-protoporphyrin O-methyltransferase: chlM (NIES39_O06460).
  Links NADPH + Magnesium protoporphyrin monomethyl ester and NADP+ + Divinylprotochlorophyllide. Magnesium protoporphyrin monomethyl ester + 3 NADPH + 3 H+ + 3 Oxygen <=> Divinylprotochlorophyllide + 3 NADP+ + 5 H2O (R10068, EC 1.14.13.81). Catalysed by magnesium-protoporphyrin IX monomethyl ester (oxidative) cyclase: acsF (NIES39_B00770).
  Protochlorophyllide <=> Chlorophyllide. Chlorophyllide + NADP+ <=> Protochlorophyllide + NADPH + H+ (R03845, EC 1.3.1.33). Catalysed by protochlorophyllide reductase: NIES39_C00740.
  Chlorophyllide <=> Chlorophyll a. Chlorophyllide + Phytyl diphosphate <=> Chlorophyll a + Diphosphate (R06284, EC 2.5.1.62). Catalysed by chlorophyll/bacteriochlorophyll a synthase: chlG (NIES39_C02140).
  Protochlorophyllide <=> Chlorophyllide. Chlorophyllide + Oxidized ferredoxin + 2 ADP + 2 Orthophosphate <=> Protochlorophyllide + Reduced ferredoxin + 2 ATP + 2 H2O (R06282, EC 1.3.7.7). Catalysed by light-independent protochlorophyllide reductase subunit L: chlL (NIES39_L05610); light-independent protochlorophyllide reductase subunit N: chlN (NIES39_L05630); light-independent protochlorophyllide reductase subunit B: chlB (NIES39_L01300).
  Divinylprotochlorophyllide <=> Protochlorophyllide. Protochlorophyllide + 2 Oxidized ferredoxin <=> Divinylprotochlorophyllide + 2 Reduced ferredoxin + 2 H+ (R11519, EC 1.3.7.13). Catalysed by 3,8-divinyl protochlorophyllide a 8-vinyl-reductase (ferredoxin): NIES39_B00910.
  Heme <=> Heme O. Heme + H2O + trans,trans-Farnesyl diphosphate <=> Heme O + Diphosphate (R07411, EC 2.5.1.141). Catalysed by heme o synthase: ctaB (NIES39_O03120).
  Heme O <=> Heme A. Heme O + H2O + 2 Acceptor <=> Heme A + 2 Reduced acceptor (R07412, EC 1.17.99.9). Catalysed by heme a synthase: ctaA (NIES39_O03110).
  Heme <=> Biliverdin. Heme + 6 Reduced ferredoxin + 3 Oxygen + 6 H+ <=> Biliverdin + Fe2+ + CO + 6 Oxidized ferredoxin + 3 H2O (R11579, EC 1.14.15.20). Catalysed by heme oxygenase (biliverdin-producing, ferredoxin): ho (NIES39_Q00930).
  Hydroxyproline <=> L-1-Pyrroline-3-hydroxy-5-carboxylate. Hydroxyproline + NAD+ <=> L-1-Pyrroline-3-hydroxy-5-carboxylate + NADH + H+ (R03291, EC 1.5.1.2). Catalysed by pyrroline-5-carboxylate reductase: proC.
  Hydroxyproline <=> L-1-Pyrroline-3-hydroxy-5-carboxylate. Hydroxyproline + NADP+ <=> L-1-Pyrroline-3-hydroxy-5-carboxylate + NADPH + H+ (R03293, EC 1.5.1.2). Catalysed by pyrroline-5-carboxylate reductase: proC.
  alpha-D-Ribose 1-phosphate <=> D-Ribose 5-phosphate (R01057, EC 5.4.2.2). Catalysed by phosphoglucomutase: NIES39_M02780.
  UMP <=> UTP. UTP + H2O <=> UMP + Diphosphate (R00662, EC 3.6.1.-). Catalysed by nucleoside triphosphate pyrophosphatase: NIES39_E01310.
  UMP <=> Uridine. UMP + H2O <=> Uridine + Orthophosphate (R00963, EC 3.1.3.5). Catalysed by 5'/3'-nucleotidase: NIES39_N00990, NIES39_Q00940; 5'-nucleotidase / UDP-sugar diphosphatase: NIES39_E01610.
  UMP <=> Uracil. UMP + Diphosphate <=> Uracil + 5-Phospho-alpha-D-ribose 1-diphosphate (R00966, EC 2.4.2.9). Catalysed by uracil phosphoribosyltransferase: NIES39_C05050; pyrimidine operon attenuation protein / uracil phosphoribosyltransferase: pyrR (NIES39_K05040).
  UMP <=> Uridine. UTP + Uridine <=> UDP + UMP (R00967). Catalysed by uridine kinase: udk.
  UMP <=> Uridine. GTP + Uridine <=> GDP + UMP (R00968, EC 2.7.1.48). Catalysed by uridine kinase: udk.
  UMP <=> Uridine. ITP + Uridine <=> IDP + UMP (R00970). Catalysed by uridine kinase: udk.
  UMP <=> Uridine. dGTP + Uridine <=> dGDP + UMP (R01880). Catalysed by uridine kinase: udk.
  UMP <=> Uridine. dTTP + Uridine <=> dTDP + UMP (R02097). Catalysed by uridine kinase: udk.
  UMP <=> Uridine. dCTP + Uridine <=> dCDP + UMP (R02327). Catalysed by uridine kinase: udk.
  UMP <=> Uridine. dUTP + Uridine <=> dUDP + UMP (R02332). Catalysed by uridine kinase: udk.
  Thiamin diphosphate <=> Thiamin monophosphate. Thiamin diphosphate + H2O <=> Thiamin monophosphate + Orthophosphate (R00615, EC 3.6.1.-). Catalysed by ribosome biogenesis GTPase / thiamine phosphate phosphatase: rsgA.
  Thiamin diphosphate <=> Thiamin triphosphate. Thiamin diphosphate + ADP <=> Thiamin triphosphate + AMP (R11319, EC 2.7.4.3). Catalysed by adenylate kinase: adk.
  Inositol 1-phosphate <=> myo-Inositol. Inositol 1-phosphate + H2O <=> myo-Inositol + Orthophosphate (R01185, EC 3.1.3.25). Catalysed by myo-inositol-1(or 4)-monophosphatase: NIES39_E01670.
  2-Polyprenyl-6-methoxyphenol <=> 2-Polyprenyl-6-methoxy-1,4-benzoquinone. 2-Polyprenyl-6-methoxyphenol + Oxygen <=> 2-Polyprenyl-6-methoxy-1,4-benzoquinone + H2O (R08773, EC 1.14.13.-). Catalysed by 2-octaprenyl-6-methoxyphenol hydroxylase: ubiH.
  Links Ubiquinol and Ubiquinone. 2 Ubiquinol + Oxygen + 4 H+ <=> 2 Ubiquinone + 2 H2O + 4 H+ (R11325, EC 7.1.1.7). Catalysed by cytochrome bd ubiquinol oxidase subunit I: cydA (NIES39_A01920); cytochrome bd ubiquinol oxidase subunit II: cydB (NIES39_A01910).
  L-Aspartate 4-semialdehyde <=> L-Homocysteine. Hydrogen sulfide + L-Aspartate 4-semialdehyde + 2 Reduced ferredoxin + 2 H+ <=> L-Homocysteine + H2O + 2 Oxidized ferredoxin (R12505, EC 2.8.1.16). Catalysed by L-aspartate semialdehyde sulfurtransferase: NIES39_C02980; L-aspartate semialdehyde sulfurtransferase ferredoxin: NIES39_L03210.
  meso-2,6-Diaminoheptanedioate <=> UDP-N-acetylmuramoyl-L-alanyl-gamma-D-glutamyl-meso-2,6-diaminopimelate. ATP + UDP-N-acetylmuramoyl-L-alanyl-D-glutamate + meso-2,6-Diaminoheptanedioate <=> ADP + Orthophosphate + UDP-N-acetylmuramoyl-L-alanyl-gamma-D-glutamyl-meso-2,6-diaminopimelate (R02788, EC 6.3.2.13). Catalysed by UDP-N-acetylmuramoyl-L-alanyl-D-glutamate--2,6-diaminopimelate ligase: murE (NIES39_O04450).
  UDP-N-acetylmuramoyl-L-alanyl-gamma-D-glutamyl-meso-2,6-diaminopimelate <=> UDP-N-acetylmuramoyl-L-alanyl-D-glutamyl-6-carboxy-L-lysyl-D-alanyl-D-alanine. ATP + UDP-N-acetylmuramoyl-L-alanyl-gamma-D-glutamyl-meso-2,6-diaminopimelate + D-Alanyl-D-alanine <=> ADP + Orthophosphate + UDP-N-acetylmuramoyl-L-alanyl-D-glutamyl-6-carboxy-L-lysyl-D-alanyl-D-alanine (R04617, EC 6.3.2.10). Catalysed by UDP-N-acetylmuramoyl-tripeptide--D-alanyl-D-alanine ligase: murF (NIES39_C01150).
  UDP-N-acetylmuramoyl-L-alanyl-D-glutamyl-6-carboxy-L-lysyl-D-alanyl-D-alanine <=> Undecaprenyl-diphospho-N-acetylmuramoyl-L-alanyl-D-glutamyl-meso-2,6-diaminopimeloyl-D-alanyl-D-alanine. UDP-N-acetylmuramoyl-L-alanyl-D-glutamyl-6-carboxy-L-lysyl-D-alanyl-D-alanine + di-trans,poly-cis-Undecaprenyl phosphate <=> UMP + Undecaprenyl-diphospho-N-acetylmuramoyl-L-alanyl-D-glutamyl-meso-2,6-diaminopimeloyl-D-alanyl-D-alanine (R05630, EC 2.7.8.13). Catalysed by phospho-N-acetylmuramoyl-pentapeptide-transferase: mraY (NIES39_A07360).
  Undecaprenyl-diphospho-N-acetylmuramoyl-L-alanyl-D-glutamyl-meso-2,6-diaminopimeloyl-D-alanyl-D-alanine <=> Undecaprenyl-diphospho-N-acetylmuramoyl-(N-acetylglucosamine)-L-alanyl-D-glutamyl-meso-2,6-diaminopimeloyl-D-alanyl-D-alanine. Undecaprenyl-diphospho-N-acetylmuramoyl-L-alanyl-D-glutamyl-meso-2,6-diaminopimeloyl-D-alanyl-D-alanine + UDP-N-acetyl-alpha-D-glucosamine <=> Undecaprenyl-diphospho-N-acetylmuramoyl-(N-acetylglucosamine)-L-alanyl-D-glutamyl-meso-2,6-diaminopimeloyl-D-alanyl-D-alanine + UDP (R05032, EC 2.4.1.227). Catalysed by UDP-N-acetylglucosamine--N-acetylmuramyl-(pentapeptide) pyrophosphoryl-undecaprenol N-acetylglucosamine transferase: murG (NIES39_O01350).
  Sucrose <=> D-Glucose 1-phosphate. Sucrose + Orthophosphate <=> D-Fructose + D-Glucose 1-phosphate (R00803, EC 2.4.1.7). Catalysed by sucrose phosphorylase: NIES39_D05340.
  UDP-glucose <=> Sucrose. UDP-glucose + D-Fructose <=> UDP + Sucrose (R00806, EC 2.4.1.13). Catalysed by sucrose synthase: NIES39_O01860.
  Cellobiose <=> D-Glucose. Cellobiose + H2O <=> 2 D-Glucose (R00306, EC 3.2.1.21). Catalysed by beta-glucosidase: NIES39_A02950.
  Cellulose <=> Cellodextrin. Cellulose + H2O <=> Cellulose + Cellodextrin (R11307, EC 3.2.1.4). Catalysed by endoglucanase: NIES39_D06180.
  Cellodextrin <=> Cellobiose. Cellodextrin + (n-2) H2O <=> (n-2) D-Glucose + Cellobiose (R02887, EC 3.2.1.21). Catalysed by beta-glucosidase: NIES39_A02950.
  Cellodextrin <=> Cellobiose (R11308, EC 3.2.1.4). Catalysed by endoglucanase: NIES39_D06180.
  beta-D-Glucoside <=> D-Glucose. beta-D-Glucoside + H2O <=> D-Glucose + ROH (R03527, EC 3.2.1.21). Catalysed by beta-glucosidase: NIES39_A02950.
  D-Glucuronolactone <=> D-Glucarate. D-Glucuronolactone + NAD+ + 2 H2O <=> D-Glucarate + NADH + H+ (R02957, EC 1.2.1.3). Catalysed by aldehyde dehydrogenase (NAD+): NIES39_A06340.
  Indole-3-acetaldehyde <=> Indole-3-acetate. Indole-3-acetaldehyde + NAD+ + H2O <=> Indole-3-acetate + NADH + H+ (R02678, EC 1.2.1.3). Catalysed by aldehyde dehydrogenase (NAD+): NIES39_A06340.
  Formylanthranilate <=> Anthranilate. Formylanthranilate + H2O <=> Formate + Anthranilate (R00988, EC 3.5.1.9). Catalysed by arylformamidase: NIES39_A01570.
  Nicotinate D-ribonucleotide <=> Nicotinate. Nicotinate D-ribonucleotide + Diphosphate + ADP + Orthophosphate <=> Nicotinate + 5-Phospho-alpha-D-ribose 1-diphosphate + ATP + H2O + H+ (R01724, EC 6.3.4.21). Catalysed by nicotinate phosphoribosyltransferase: NIES39_O04550.
  Nicotinate D-ribonucleotide <=> Nicotinate D-ribonucleoside. Nicotinate D-ribonucleotide + H2O <=> Nicotinate D-ribonucleoside + Orthophosphate (R03346, EC 3.1.3.5). Catalysed by 5'/3'-nucleotidase: NIES39_N00990, NIES39_Q00940; 5'-nucleotidase / UDP-sugar diphosphatase: NIES39_E01610.
  NAD+ <=> NADP+. ATP + NAD+ <=> ADP + NADP+ (R00104, EC 2.7.1.23). Catalysed by NAD+ kinase: ppnK (NIES39_C01820), ppnK (NIES39_O05290).
  NAD+ <=> NADP+. NADPH + NAD+ + H+ <=> NADP+ + NADH + H+ (R13176, EC 7.1.1.1). Catalysed by proton-translocating NAD(P)+ transhydrogenase subunit alpha: pntA2 (NIES39_Q02590), pntA (NIES39_Q02600); proton-translocating NAD(P)+ transhydrogenase subunit beta: pntB (NIES39_Q02580).
  dGDP <=> dGTP. dGTP + Pyruvate <=> dGDP + Phosphoenolpyruvate (R01858, EC 2.7.1.40). Catalysed by pyruvate kinase: NIES39_M02310, NIES39_P00240.
  dGDP <=> dGMP. ATP + dGMP <=> ADP + dGDP (R02090, EC 2.7.4.8). Catalysed by guanylate kinase: gmk.
  dCDP <=> dCMP. ATP + dCMP <=> ADP + dCDP (R01665, EC 2.7.4.25). Catalysed by pantoate ligase / CMP/dCMP kinase: NIES39_O06380.
  2-(alpha-D-Mannosyl)-3-phosphoglycerate <=> 2-O-(alpha-D-Mannosyl)-D-glycerate. 2-(alpha-D-Mannosyl)-3-phosphoglycerate + H2O <=> 2-O-(alpha-D-Mannosyl)-D-glycerate + Orthophosphate (R05790, EC 3.1.3.70). Catalysed by mannosyl-3-phosphoglycerate phosphatase: NIES39_H00600.
  L-Alanine <=> Pyruvate. L-Alanine + NAD+ + H2O <=> Pyruvate + Ammonia + NADH + H+ (R00396, EC 1.4.1.1). Catalysed by alanine dehydrogenase: ald (NIES39_C01790).
  L-Alanine <=> D-Alanine (R00401, EC 5.1.1.1). Catalysed by alanine racemase: alr (NIES39_E02910).
  Indole <=> L-Tryptophan. L-Serine + Indole <=> L-Tryptophan + H2O (R00674, EC 4.2.1.20). Catalysed by tryptophan synthase alpha chain: trpA; tryptophan synthase beta chain: trpB.
  Pyridoxal phosphate <=> Pyridoxamine phosphate. Pyridoxamine phosphate + H2O + Oxygen <=> Pyridoxal phosphate + Ammonia + Hydrogen peroxide (R00277, EC 1.4.3.5). Catalysed by pyridoxamine 5'-phosphate oxidase: NIES39_E00620.
  O-Phospho-L-serine <=> L-Cysteine. O-Phospho-L-serine + Hydrogen sulfide <=> L-Cysteine + Orthophosphate (R07274, EC 2.5.1.47). Catalysed by cysteine synthase: NIES39_F00550, cysK.
  dTTP <=> dTMP. dTTP + H2O <=> dTMP + Diphosphate (R11323, EC 3.6.1.-). Catalysed by nucleoside triphosphate pyrophosphatase: NIES39_E01310.
  Thymidine <=> dTMP. dTMP + H2O <=> Thymidine + Orthophosphate (R01569, EC 3.1.3.5). Catalysed by 5'/3'-nucleotidase: NIES39_N00990, NIES39_Q00940; 5'-nucleotidase / UDP-sugar diphosphatase: NIES39_E01610.
  7,8-Diaminononanoate <=> 8-Amino-7-(carboxyamino)nonanoate. 7,8-Diaminononanoate + CO2 <=> 8-Amino-7-(carboxyamino)nonanoate (R12933, EC 6.3.3.3). Catalysed by dethiobiotin synthetase: bioD.
  Biotin <=> Biotinyl-5'-AMP. ATP + Biotin <=> Diphosphate + Biotinyl-5'-AMP (R01074, EC 6.3.4.15). Catalysed by BirA family transcriptional regulator, biotin operon repressor / biotin---[acetyl-CoA-carboxylase] ligase: NIES39_N00560.
  Biotinyl-5'-AMP <=> Holo-[carboxylase]. Biotinyl-5'-AMP + Apo-[carboxylase] <=> AMP + Holo-[carboxylase] (R05145, EC 6.3.4.15). Catalysed by BirA family transcriptional regulator, biotin operon repressor / biotin---[acetyl-CoA-carboxylase] ligase: NIES39_N00560.
  Urea <=> HCO3-. Urea + 2 H2O <=> HCO3- + 2 Ammonia (R13420, EC 3.5.1.5). Catalysed by urease subunit alpha: ureC (NIES39_G00590); urease subunit beta: ureB (NIES39_G00580); urease subunit gamma: ureA (NIES39_G00570).
  Starch <=> Dextrin. Starch <=> Dextrin + Maltose (R02112, EC 3.2.1.1, 3.2.1.133). Catalysed by alpha-amylase: NIES39_Q00120; cyclomaltodextrinase / maltogenic alpha-amylase / neopullulanase: NIES39_F00720; maltose alpha-D-glucosyltransferase / alpha-amylase: NIES39_L06220.
  Cyclomaltodextrin <=> Maltodextrin. Cyclomaltodextrin + H2O <=> Maltodextrin (R03122, EC 3.2.1.54). Catalysed by cyclomaltodextrinase / maltogenic alpha-amylase / neopullulanase: NIES39_F00720.
  Maltodextrin <=> Maltose. Maltodextrin + H2O <=> Maltose (R11262, EC 3.2.1.1, 3.2.1.133). Catalysed by alpha-amylase: NIES39_Q00120; cyclomaltodextrinase / maltogenic alpha-amylase / neopullulanase: NIES39_F00720; maltose alpha-D-glucosyltransferase / alpha-amylase: NIES39_L06220.
  Maltose <=> alpha,alpha-Trehalose (R01557, EC 5.4.99.16). Catalysed by maltose alpha-D-glucosyltransferase / alpha-amylase: NIES39_L06220.
  Maltose <=> D-Glucose. Amylose + n D-Glucose <=> n Maltose (R05196, EC 2.4.1.25). Catalysed by 4-alpha-glucanotransferase: malQ.
  4a-Hydroxytetrahydrobiopterin <=> Dihydrobiopterin. 4a-Hydroxytetrahydrobiopterin <=> Dihydrobiopterin + H2O (R04734, EC 4.2.1.96). Catalysed by 4a-hydroxytetrahydrobiopterin dehydratase: NIES39_D00530.
  L-Ornithine <=> L-Proline. L-Ornithine <=> L-Proline + Ammonia (R00671, EC 4.3.1.12). Catalysed by arginine dihydrolase / ornithine cyclodeaminase: NIES39_K04020.
  Naringenin <=> Naringenin 7-O-beta-D-glucoside. Naringenin 7-O-beta-D-glucoside + H2O <=> Naringenin + beta-D-Glucose (R13081, EC 3.2.1.21). Catalysed by beta-glucosidase: NIES39_A02950.
  (S)-4-Hydroxymandelonitrile <=> Dhurrin. Dhurrin + H2O <=> (S)-4-Hydroxymandelonitrile + beta-D-Glucose (R10035, EC 3.2.1.21). Catalysed by beta-glucosidase: NIES39_A02950.
  Sphinganine <=> Sphinganine 1-phosphate. ATP + Sphinganine <=> ADP + Sphinganine 1-phosphate (R02976, EC 2.7.1.91). Catalysed by sphingosine kinase: NIES39_J01510.
  N-Acylsphingosine <=> Glucosylceramide. Glucosylceramide + H2O <=> D-Glucose + N-Acylsphingosine (R01498, EC 3.2.1.45). Catalysed by non-lysosomal glucosylceramidase: NIES39_J00300.
  Reduced FMN <=> Prenylated FMNH2. Dimethylallyl phosphate + Reduced FMN <=> Prenylated FMNH2 + Orthophosphate (R11225, EC 2.5.1.129). Catalysed by flavin prenyltransferase: ubiX.
  S-(Hydroxymethyl)glutathione <=> S-Formylglutathione. S-(Hydroxymethyl)glutathione + NAD+ <=> S-Formylglutathione + NADH + H+ (R06983, EC 1.1.1.284). Catalysed by S-(hydroxymethyl)glutathione dehydrogenase / alcohol dehydrogenase: NIES39_M02460.
  D-Galacturonate <=> D-Galactaro-1,5-lactone. D-Galacturonate + NAD+ <=> D-Galactaro-1,5-lactone + NADH + H+ (R10841, EC 1.1.1.203). Catalysed by uronate dehydrogenase: NIES39_D07050.
  Molybdoenzyme molybdenum cofactor <=> Guanylyl molybdenum cofactor. Molybdoenzyme molybdenum cofactor + GTP <=> Guanylyl molybdenum cofactor + Diphosphate (R11581, EC 2.7.7.77). Catalysed by molybdenum cofactor guanylyltransferase: mobA (NIES39_Q01310).
  5-Oxoproline <=> L-Glutamate. ATP + 5-Oxoproline + 2 H2O <=> ADP + Orthophosphate + L-Glutamate (R00251, EC 3.5.2.9). Catalysed by 5-oxoprolinase (ATP-hydrolysing): NIES39_Q00470.
  Propanoate <=> Propanoyl-CoA. ATP + Propanoate + CoA <=> AMP + Diphosphate + Propanoyl-CoA (R00925, EC 6.2.1.1). Catalysed by acetyl-CoA synthetase: acs.
  Propanoate <=> Propanoyl phosphate. ATP + Propanoate <=> ADP + Propanoyl phosphate (R01353, EC 2.7.2.1). Catalysed by acetate kinase: ackA.
  D-Tagatose 6-phosphate <=> D-Tagatose 1,6-bisphosphate. D-Tagatose 6-phosphate + ATP <=> D-Tagatose 1,6-bisphosphate + ADP (R03236, EC 2.7.1.11). Catalysed by ATP-dependent phosphofructokinase / diphosphate-dependent phosphofructokinase: pfkA.
  myo-Inositol 4-phosphate <=> myo-Inositol. myo-Inositol 4-phosphate + H2O <=> myo-Inositol + Orthophosphate (R01186, EC 3.1.3.25). Catalysed by myo-inositol-1(or 4)-monophosphatase: NIES39_E01670.
  4-Aminobutyraldehyde <=> 4-Aminobutanoate. 4-Aminobutyraldehyde + NADP+ + H2O <=> 4-Aminobutanoate + NADPH + H+ (R01986, EC 1.2.1.3). Catalysed by aldehyde dehydrogenase (NAD+): NIES39_A06340.
  4-Aminobutyraldehyde <=> 4-Aminobutanoate. 4-Aminobutyraldehyde + NAD+ + H2O <=> 4-Aminobutanoate + NADH + H+ (R02549, EC 1.2.1.3). Catalysed by aldehyde dehydrogenase (NAD+): NIES39_A06340.
  5-Hydroxy-N-formylkynurenine <=> 5-Hydroxykynurenine. 5-Hydroxy-N-formylkynurenine + H2O <=> 5-Hydroxykynurenine + Formate (R04911, EC 3.5.1.9). Catalysed by arylformamidase: NIES39_A01570.
  3,4-Dihydroxymandelaldehyde <=> 3,4-Dihydroxyphenylethyleneglycol. 3,4-Dihydroxyphenylethyleneglycol + NAD+ <=> 3,4-Dihydroxymandelaldehyde + NADH + H+ (R04880, EC 1.1.1.1). Catalysed by S-(hydroxymethyl)glutathione dehydrogenase / alcohol dehydrogenase: NIES39_M02460; acetaldehyde dehydrogenase / alcohol dehydrogenase: NIES39_L00830, NIES39_M01990.
  Creatinine <=> Creatine. Creatinine + H2O <=> Creatine (R01884, EC 3.5.2.10). Catalysed by creatinine amidohydrolase: NIES39_J04000, NIES39_K02640.
  Creatinine <=> N-Methylhydantoin. Creatinine + H2O <=> N-Methylhydantoin + Ammonia (R02922, EC 3.5.4.21). Catalysed by cytosine/creatinine deaminase: NIES39_C04920.
  L-Glutamate 5-semialdehyde <=> L-Glutamate. L-Glutamate 5-semialdehyde + NAD+ + H2O <=> L-Glutamate + NADH + H+ (R00245, EC 1.2.1.88). Catalysed by RHH-type transcriptional regulator, proline utilization regulon repressor / proline dehydrogenase / delta 1-pyrroline-5-carboxylate dehydrogenase: NIES39_C02380.
  3'-Phosphoadenylyl sulfate <=> Adenylyl sulfate. 3'-Phosphoadenylyl sulfate + H2O <=> Adenylyl sulfate + Orthophosphate (R00508, EC 3.1.3.7). Catalysed by 3'(2'), 5'-bisphosphate nucleotidase: NIES39_B00270.
